Path2Models BMID000000141243: Lysine degradation
Organism: Pseudomonas aeruginosa (strain LESB58)
11 reactions and 46 genes.
The model assigns no subsystems; reactions are grouped by the KEGG pathway of their KEGG reaction, so a group may be only a fragment of its pathway. Arrows are two-way because the pipeline did not curate directions.

1. (S)-3-Hydroxybutanoyl-CoA hydro-lyase (MNXR1863_i), EC 4.2.1.-, 4.2.1.116, 4.2.1.17, 4.2.1.55
   H2O + crotonoyl-CoA(4-) ⇌ (S)-3-hydroxybutanoyl-CoA(4-)  (intracellular)
   Genes: PLES_16341 or PLES_20481 or PLES_35061 or PLES_35811 or PLES_35921 or MetaCyc_GHJW_1461_MONOMER or MetaCyc_GHJW_1652_MONOMER or MetaCyc_GHJW_2255_MONOMER or MetaCyc_GHJW_2345_MONOMER or MetaCyc_GHJW_3549_MONOMER or MetaCyc_GHJW_3630_MONOMER or MetaCyc_GHJW_3746_MONOMER or MetaCyc_GHJW_4354_MONOMER or MetaCyc_GHJW_4657_MONOMER or MetaCyc_GHJW_4658_MONOMER or MetaCyc_GHJW_4773_MONOMER or MetaCyc_GHJW_5457_MONOMER
   KEGG R03026

2. (S)-3-Hydroxybutanoyl-CoA:NAD+ oxidoreductase (MNXR2899_i), EC 1.1.1.157, 1.1.1.211, 1.1.1.35
   H(+) + NADH(2-) + acetoacetyl-CoA(4-) ⇌ (S)-3-hydroxybutanoyl-CoA(4-) + NAD(+)  (intracellular)
   Genes: PLES_20481 or PLES_35921 or PLES_14441 or PLES_57821
   KEGG R01975

3. glutarate-semialdehyde:NAD+ oxidoreductase (MNXR4009_i), EC 1.2.1.20
   2 H(+) + NADH(2-) + glutarate(2-) ⇌ 5-oxopentanoate + H2O + NAD(+)  (intracellular)
   Genes: PLES_02611
   KEGG R02401

4. 4-Trimethylammoniobutanal:NAD+ 1-oxidoreductase (MNXR6959_i), EC 1.2.1.3, 1.2.1.47
   H2O + NAD(+) + 4-trimethylammoniobutanal ⇌ 2 H(+) + NADH(2-) + 4-(trimethylammonio)butanoate  (intracellular)
   Genes: PLES_09541 or PLES_33381 or PLES_42961 or PLES_52851
   KEGG R03283

5. Butanoyl-CoA:(acceptor) 2,3-oxidoreductase (MNXR410_i), EC 1.3.1.44, 1.3.8.1, 1.3.99.2
   H(+) + NADH(2-) + crotonoyl-CoA(4-) ⇌ butanoyl-CoA + NAD(+)  (intracellular)
   Genes: PLES_54101 or PLES_22571 or PLES_27441 or PLES_31011 or PLES_37931 or PLES_41341 or PLES_44371 or PLES_48141 or PLES_53821
   KEGG R01171

6. 5-Aminopentanoate:2-oxoglutarate aminotransferase (MNXR30727_i), EC 2.6.1.48
   5-oxopentanoate + L-glutamate ⇌ 2-oxoglutarate + 5-aminopentanoate  (intracellular)
   Genes: PLES_02621
   KEGG R02274

7. Acetyl-CoA:acetyl-CoA C-acetyltransferase (MNXR341_i), EC 2.3.1.16, 2.3.1.9
   CoA + acetoacetyl-CoA(4-) ⇌ 2 acetyl-CoA(4-)  (intracellular)
   Genes: PLES_10521 or PLES_14451 or PLES_27411 or PLES_33221 or PLES_35931 or PLES_51701
   KEGG R00238

8. 2-Oxoadipate:lipoamde 2-oxidoreductase(decarboxylating and acceptor-succinylating) (MNXR48472_i), EC 1.2.4.2
   2 H(+) + 2-oxoadipate(2-) + Enzyme N6-(lipoyl)lysine ⇌ CO(2) + [Dihydrolipoyllysine-residue succinyltransferase] S-glutaryldihydrolipoyllysine  (intracellular)
   Genes: PLES_37421
   KEGG R01940

9. Glutaryl-CoA:dihydrolipoamide S-succinyltransferase (MNXR15077_i), EC 2.3.1.61
   dihydrolipoylprotein + glutaryl-CoA(5-) ⇌ CoA + [Dihydrolipoyllysine-residue succinyltransferase] S-glutaryldihydrolipoyllysine  (intracellular)
   Genes: PLES_37411
   KEGG R02571

10. Glutaryl-CoA:(acceptor) 2,3-oxidoreductase (decarboxylating) (MNXR58248_i), EC 1.3.8.6, 1.3.99.7
   CO(2) + crotonoyl-CoA(4-) + a reduced electron-transfer flavoprotein ⇌ Electron-transferring flavoprotein + glutaryl-CoA(5-)  (intracellular)
   Genes: PLES_04431
   KEGG R02488

11. L-lysine carboxy-lyase (cadaverine-forming) (MNXR3346_i), EC 4.1.1.18
   H(+) + L-lysinium(1+) ⇌ CO(2) + cadaverine  (intracellular)
   Genes: MetaCyc_GHJW_1438_MONOMER or MetaCyc_GHJW_3883_MONOMER or MetaCyc_GHJW_5396_MONOMER
   KEGG R00462

Genes: PLES_20481, PLES_35921, PLES_14441, PLES_57821, PLES_16341, PLES_35061, PLES_35811, MetaCyc_GHJW_1461_MONOMER, MetaCyc_GHJW_1652_MONOMER, MetaCyc_GHJW_2255_MONOMER, MetaCyc_GHJW_2345_MONOMER, MetaCyc_GHJW_3549_MONOMER, MetaCyc_GHJW_3630_MONOMER, MetaCyc_GHJW_3746_MONOMER, MetaCyc_GHJW_4354_MONOMER, MetaCyc_GHJW_4657_MONOMER, MetaCyc_GHJW_4658_MONOMER, MetaCyc_GHJW_4773_MONOMER, MetaCyc_GHJW_5457_MONOMER, PLES_10521, PLES_14451, PLES_27411, PLES_33221, PLES_35931, PLES_51701, PLES_37421, PLES_04431, PLES_02611, PLES_02621, PLES_09541, PLES_33381, PLES_42961, PLES_52851, PLES_37411, PLES_54101, PLES_22571, PLES_27441, PLES_31011, PLES_37931, PLES_41341, PLES_44371, PLES_48141, PLES_53821, MetaCyc_GHJW_1438_MONOMER, MetaCyc_GHJW_3883_MONOMER, MetaCyc_GHJW_5396_MONOMER